A KEGG organism pathway
Organism: Helicobacter pylori F32 (Prokaryotes > Bacteria > Campylobacterota > Helicobacter)
The steps and any description are KEGG's general ones. This genome's genes are matched to them by orthology.

Reaction sequence 1:
Step 1: UDP-N-acetyl-alpha-D-glucosamine => UDP-2-acetamido-2,6-dideoxy-beta-L-arabino-hexos-4-ulose. UDP-N-acetyl-alpha-D-glucosamine <=> UDP-2-acetamido-2,6-dideoxy-beta-L-arabino-hexos-4-ulose + H2O (R09697, EC 4.2.1.115). Catalysed by UDP-N-acetylglucosamine 4,6-dehydratase: flmA (HPF32_0807).
Step 2: UDP-2-acetamido-2,6-dideoxy-beta-L-arabino-hexos-4-ulose => UDP-4-amino-4,6-dideoxy-N-acetyl-beta-L-altrosamine. UDP-4-amino-4,6-dideoxy-N-acetyl-beta-L-altrosamine + 2-Oxoglutarate <=> UDP-2-acetamido-2,6-dideoxy-beta-L-arabino-hexos-4-ulose + L-Glutamate (R09825, EC 2.6.1.92). Catalysed by UDP-4-amino-4,6-dideoxy-L-N-acetyl-beta-L-altrosamine transaminase: HPF32_1026.
Step 3: UDP-4-amino-4,6-dideoxy-N-acetyl-beta-L-altrosamine => UDP-2,4-bis(acetamido)-2,4,6-trideoxy-beta-L-altropyranose. UDP-4-amino-4,6-dideoxy-N-acetyl-beta-L-altrosamine + Acetyl-CoA <=> UDP-2,4-bis(acetamido)-2,4,6-trideoxy-beta-L-altropyranose + CoA (R09842, EC 2.3.1.202). Catalysed by UDP-4-amino-4,6-dideoxy-N-acetyl-beta-L-altrosamine N-acetyltransferase: flaG-1 (HPF32_0977).
Step 4: UDP-2,4-bis(acetamido)-2,4,6-trideoxy-beta-L-altropyranose => 2,4-Bis(acetamido)-2,4,6-trideoxy-beta-L-altropyranose. UDP-2,4-bis(acetamido)-2,4,6-trideoxy-beta-L-altropyranose + H2O <=> 2,4-Bis(acetamido)-2,4,6-trideoxy-beta-L-altropyranose + UDP (R09834, EC 3.6.1.57). Catalysed by UDP-2,4-diacetamido-2,4,6-trideoxy-beta-L-altropyranose hydrolase: neuA-2 (HPF32_0978).
Step 5: 2,4-Bis(acetamido)-2,4,6-trideoxy-beta-L-altropyranose => Pseudaminic acid. 2,4-Bis(acetamido)-2,4,6-trideoxy-beta-L-altropyranose + Phosphoenolpyruvate + H2O <=> Pseudaminic acid + Orthophosphate (R09841, EC 2.5.1.97). Catalysed by pseudaminic acid synthase: neuB (HPF32_0188).
Step 6: Pseudaminic acid => CMP-pseudaminic acid. Pseudaminic acid + CTP <=> CMP-pseudaminic acid + Diphosphate (R09843, EC 2.7.7.81). Catalysed by pseudaminic acid cytidylyltransferase: neuA (HPF32_0979).

Reaction sequence 2:
Step 1: GDP-mannose => GDP-4-dehydro-6-deoxy-D-mannose. GDP-mannose <=> GDP-4-dehydro-6-deoxy-D-mannose + H2O (R00888, EC 4.2.1.47). Catalysed by GDPmannose 4,6-dehydratase: gmd (HPF32_1273).
Step 2: GDP-4-dehydro-6-deoxy-D-mannose => GDP-L-fucose. GDP-L-fucose + NADP+ <=> GDP-4-dehydro-6-deoxy-D-mannose + NADPH + H+ (R05692, EC 1.1.1.271). Catalysed by GDP-L-fucose synthase: nolK (HPF32_1272).

Further reactions:
* UDP-N-acetyl-2-amino-2-deoxy-D-glucuronate => UDP-2-acetamido-2-deoxy-alpha-D-ribo-hex-3-uluronate. UDP-N-acetyl-2-amino-2-deoxy-D-glucuronate + NAD+ <=> UDP-2-acetamido-2-deoxy-alpha-D-ribo-hex-3-uluronate + NADH + H+ (R10140, EC 1.1.1.335). Catalysed by UDP-N-acetyl-2-amino-2-deoxyglucuronate dehydrogenase: wbpB (HPF32_0643).
* D-Mannose 1-phosphate <=> GDP-mannose. GTP + D-Mannose 1-phosphate <=> Diphosphate + GDP-mannose (R00885, EC 2.7.7.13). Catalysed by mannose-1-phosphate guanylyltransferase: algA (HPF32_1274).
* D-Glucose 1-phosphate <=> UDP-glucose. UTP + D-Glucose 1-phosphate <=> Diphosphate + UDP-glucose (R00289, EC 2.7.7.9). Catalysed by UTP--glucose-1-phosphate uridylyltransferase: galU (HPF32_0673).
* N-Acetyl-alpha-D-glucosamine 1-phosphate => UDP-N-acetyl-alpha-D-glucosamine. UTP + N-Acetyl-alpha-D-glucosamine 1-phosphate <=> Diphosphate + UDP-N-acetyl-alpha-D-glucosamine (R00416, EC 2.7.7.23). Catalysed by bifunctional UDP-N-acetylglucosamine pyrophosphorylase / glucosamine-1-phosphate N-acetyltransferase: glmU (HPF32_0639).

Other genes on the map:
* galE (HPF32_1031): UDP-glucose 4-epimerase [K01784; EC 5.1.3.2]

The pathway described above: O-Antigen nucleotide sugar biosynthesis - Helicobacter pylori F32
KEGG pathway heq00541
Class: Metabolism > Glycan biosynthesis and metabolism

Modules complete in this genome:
* CMP-KDO biosynthesis, ribulose-5P => CMP-KDO (M00063)
* ADP-LDmanHep biosynthesis, sedoheptulose-7P => ADP-LDmanHep (M00064)
* GDP-L-Fuc biosynthesis, GDP-Man => GDP-L-Fuc (M01016)
* CMP-Pse5Ac7Ac biosynthesis, UDP-GlcNAc => CMP-Pse5Ac7Ac (M01007)
